Cofactor and Prosthetic Group Metabolism in an organism or community that the file does not name
Subsystem of W293_S158.asm1 (Gibbons-Lab/2023_cdiff_venturelli), a genome-scale metabolic model of an organism or community that the file does not name. It holds 9 reactions and 5 genes.
The model file names no subsystems; reactions are grouped by the subsystem or pathway that their identifiers have in BiGG, VMH, KEGG or MetaCyc, so a group may be only a fragment of its pathway.

1. Hydroxymethylpyrimidine kinase (ATP)
   4-Amino-5-hydroxymethyl-2-methylpyrimidine + ATP -> 4-Amino-2-methyl-5-phosphomethylpyrimidine + ADP + H+  (cytosol)

2. Lipoate-ATP adenylate transferase
   ATP + H+ + Lipoate -> Lipoyl-AMP + Diphosphate  (cytosol)
   Genes: W293_S158_k141_80_402

3. Pyridoxal kinase
   ATP + Pyridoxal -> ADP + Pyridoxal 5'-phosphate + H+  (cytosol)

4. Staphyloferrin A Mediated Iron Acquisition
   Fe2+ + Staphyloferrin A <-> Iron bound extracellular staphyloferrin A  (extracellular space)
   Genes: W293_S158_k141_82_90

5. Staphyloferrin B Mediated Iron Acquisition
   Fe2+ + Staphyloferrin B <-> Iron bound extracellular staphyloferrin B  (extracellular space)
   Genes: W293_S158_k141_82_90

6. O-succinylbenzoate-CoA ligase
   ATP + CoA + O-Succinylbenzoate -> AMP + Diphosphate + O-Succinylbenzoyl-CoA  (cytosol)

7. Hydrogen peroxide reductase (thioredoxin), EC 1.11.1.15, 1.11.1.16
   Hydrogen peroxide + Reduced thioredoxin -> 2 H2O + Oxidized thioredoxin  (cytosol)
   Genes: W293_S158_k141_80_228 or W293_S158_k141_82_132

8. GcvH-L complex ADP ribosylation
   N-Lipoyl gcvh-L protein + NAD+ -> N-Lipoyl ADP-ribose gcvh-L protein + Nicotinamide  (cytosol)

9. GcvH-L complex reverse ADP ribosylation
   N-Lipoyl ADP-ribose gcvh-L protein + H2O -> ADPribose + N-Lipoyl gcvh-L protein + H+  (cytosol)
   Genes: W293_S158_k141_9_10